One subsystem of Path2Models BMID000000141915, a genome-scale metabolic model of Lactobacillus plantarum (strain JDM1): 13 reactions and 10 genes.
The model assigns no subsystems; reactions are grouped by the KEGG pathway of their KEGG reaction, so a group may be only a fragment of its pathway. Arrows are two-way because the pipeline did not curate directions.

1. 2-polyprenylphenol,NADPH:oxygen oxidoreductase (6-hydroxylating)
   H2O + NADP(+) + 2-Polyprenyl-6-hydroxyphenol <=> H(+) + dioxygen + 2-Polyprenylphenol + NADPH  (intracellular)
   Genes: JDM1_2759

2. 4-hydroxy-3-polyprenylbenzoate carboxy-lyase, EC 4.1.1.-
   H(+) + 4-Hydroxy-3-polyprenylbenzoate <=> CO(2) + 2-Polyprenylphenol  (intracellular)
   Genes: JDM1_0239 or JDM1_2360

3. 3-octaprenyl-4-hydroxybenzoate carboxy-lyase, EC 4.1.1.-
   H(+) + 4-hydroxy-3-octaprenylbenzoate <=> CO(2) + 2-octaprenylphenol  (intracellular)
   Genes: JDM1_0239 or JDM1_2360 or MetaCyc_GHFY_241_MONOMER or MetaCyc_GHFY_2434_MONOMER

4. R04987, EC 1.14.13.-
   3-(all-trans-octaprenyl)benzene-1,2-diol + H2O + NADP(+) <=> H(+) + 2-octaprenylphenol + dioxygen + NADPH  (intracellular)
   Genes: JDM1_2759 or MetaCyc_GHFY_2837_MONOMER

5. all-trans-polyprenyl diphosphate:1,4-dihydroxy-2-naphthoate polyprenyltransferase, EC 2.5.1.74
   1,4-dihydroxy-2-naphthoate + all-trans-Octaprenyl diphosphate <=> diphosphate(3-) + CO(2) + 2-Demethylmenaquinone  (intracellular)
   Genes: JDM1_0933 or JDM1_1443

6. S-adenosyl-L-methione:demethylmenaquinone methyltransferase, EC 2.1.1.163
   H(+) + S-adenosyl-L-homocysteine + Menaquinone <=> S-adenosyl-L-methionine + 2-Demethylmenaquinone  (intracellular)
   Genes: JDM1_2734

7. R06859, EC 2.1.1.163
   H(+) + Phylloquinone + S-adenosyl-L-homocysteine <=> S-adenosyl-L-methionine + demethylphylloquinone  (intracellular)
   Genes: JDM1_2734

8. R06858, EC 2.5.1.-
   1,4-dihydroxy-2-naphthoate + Phytyl diphosphate <=> diphosphate(3-) + CO(2) + demethylphylloquinone  (intracellular)
   Genes: JDM1_0933 or JDM1_1443

9. all-trans-octaprenyl-diphosphate:4-hydroxybenzoate 3-octaprenyltransferase, EC 2.5.1.-, 2.5.1.39
   4-hydroxybenzoate + all-trans-Octaprenyl diphosphate <=> diphosphate(3-) + 4-hydroxy-3-octaprenylbenzoate  (intracellular)

10. R08774, EC 2.1.1.201
   S-adenosyl-L-homocysteine + 2-Polyprenyl-3-methyl-6-methoxy-1,4-benzoquinone <=> S-adenosyl-L-methionine + 2-Polyprenyl-6-methoxy-1,4-benzoquinone  (intracellular)
   Genes: JDM1_2734

11. methyltransferase, EC 2.1.1.163, 2.1.1.201
   H(+) + S-adenosyl-L-homocysteine + 2-Octaprenyl-3-methyl-6-methoxy-1,4-benzoquinone <=> S-adenosyl-L-methionine + 6-methoxy-2-octaprenyl-1,4-benzoquinone  (intracellular)
   Genes: JDM1_2734

12. S-adenosyl-L-methionine:3-(all-trans-octaprenyl)benzene-1,2-diol 2-O-methyltransferase, EC 2.1.1.222, 2.1.1.64
   H(+) + 2-methoxy-6-(all-trans-octaprenyl)phenol + S-adenosyl-L-homocysteine <=> S-adenosyl-L-methionine + 3-(all-trans-octaprenyl)benzene-1,2-diol  (intracellular)

13. L-tyrosine:2-oxoglutarate aminotransferase, EC 2.6.1.1, 2.6.1.5, 2.6.1.57, 2.6.1.9
   2-oxoglutarate + L-tyrosine zwitterion <=> 3-(4-hydroxyphenyl)pyruvate + L-glutamate  (intracellular)
   Genes: JDM1_2052

Subsystem: Ubiquinone and other terpenoid-quinone biosynthesis